Pentose and glucuronate interconversions in Pelagibacterium halotolerans B2
Subsystem of KBase model GCF_000230555.1, a genome-scale metabolic model of Pelagibacterium halotolerans B2. It holds 8 reactions and 10 genes.
The model file names no subsystems; reactions are grouped by the subsystem or pathway that their identifiers have in BiGG, VMH, KEGG or MetaCyc, so a group may be only a fragment of its pathway.

1. ATP:D-ribulose 5-phosphotransferase, EC 2.7.1.16, 2.7.1.47
   ATP + D-Ribulose ⇌ ADP + H+ + D-Ribulose5-phosphate  (cytosol)
   Genes: KKY_RS19060

2. D-xylose aldose-ketose-isomerase, EC 5.3.1.5
   Xylose ⇌ D-Lyxulose  (cytosol)
   Genes: KKY_RS16500

3. ATP:D-xylulose 5-phosphotransferase, EC 2.7.1.17
   ATP + D-Lyxulose ⇌ ADP + H+ + D-Xylulose5-phosphate  (cytosol)
   Genes: KKY_RS16505

4. UTP:alpha-D-glucose-1-phosphate uridylyltransferase, EC 2.7.7.9
   UTP + Glucose-1-phosphate ⇌ PPi + UDP-glucose  (cytosol)
   Genes: KKY_RS13245

5. 2,5-dioxopentanoate:NADP+ 5-oxidoreductase, EC 1.2.1.26, 1.2.1.3
   H2O + NADP + 2,5-Dioxopentanoate → NADPH + 2-Oxoglutarate + 2 H+  (cytosol)
   Genes: KKY_RS18500 and KKY_RS05105 and KKY_RS14675

6. D-Mannonate:NAD+ 5-oxidoreductase, EC 1.1.1.57
   NAD + D-Mannonate ⇌ NADH + H+ + D-Fructuronate  (cytosol)
   Genes: KKY_RS12720

7. L-Arabitol:NADP+ 1-oxidoreductase, EC 1.1.1.21
   NADP + L-Lyxitol ⇌ NADPH + H+ + L-Arabinose  (cytosol)
   Genes: KKY_RS10280

8. D-mannonate hydro-lyase, EC 4.2.1.8
   D-Mannonate → H2O + 2-keto-3-deoxygluconate  (cytosol)
   Genes: KKY_RS12710